Arginine and proline metabolism in Lacticaseibacillus rhamnosus
Subsystem of Lactobacillus rhamnosus E800 (Tjmoutinho/Lactobacillus), a genome-scale metabolic model of Lacticaseibacillus rhamnosus. It holds 12 reactions and 8 genes.
The model file names no subsystems; reactions are grouped by the subsystem or pathway that their identifiers have in BiGG, VMH, KEGG or MetaCyc, so a group may be only a fragment of its pathway.

- ATP + L-Glutamate <=> ADP + L-Glutamyl 5-phosphate in the cytosol. ATP:L-glutamate 5-phosphotransferase (EC 2.7.2.11), encoded by 1457191_._3_._peg_._3029.
- NADPH + H+ + L-Glutamyl 5-phosphate => NADP + Phosphate + L-Glutamate5-semialdehyde in the cytosol. L-glutamate-5-semialdehyde:NADP+ 5-oxidoreductase (phosphorylating) (EC 1.2.1.41), encoded by 1457191_._3_._peg_._3028.
- L-Glutamate5-semialdehyde => H2O + H+ + 1-Pyrroline-5-carboxylate in the cytosol. L-glutamate 5-semialdehyde dehydratase (spontaneous), no gene assigned.
- NADP + L-Proline <=> NADPH + 2 H+ + 1-Pyrroline-5-carboxylate in the cytosol. L-Proline:NADP+ 5-oxidoreductase (EC 1.5.1.2), encoded by 1457191_._3_._peg_._805.
- NAD + L-Proline <=> NADH + 2 H+ + 1-Pyrroline-5-carboxylate in the cytosol. L-Proline:NAD+ 5-oxidoreductase (EC 1.5.1.2), encoded by 1457191_._3_._peg_._805.
- L-Glutamate + L-Glutamate5-semialdehyde => 2-Oxoglutarate + Ornithine in the cytosol. L-Ornithine:2-oxo-acid aminotransferase (EC 2.6.1.13), no gene assigned.
- Ornithine + H+ => CO2 + Putrescine in the cytosol. L-ornithine carboxy-lyase (putrescine-forming) (EC 4.1.1.17), encoded by 1457191_._3_._peg_._579 or 1457191_._3_._peg_._1652.
- L-Arginine + GABA <=> Ornithine + 4-Guanidinobutanoate in the cytosol. L-Arginine:4-aminobutanoate amidinotransferase (EC 2.1.4.1), encoded by 1457191_._3_._peg_._1344.
- H2O + NADP + gamma-glutamyl-gamma-butyraldehyde => NADPH + 2 H+ + gamma-Glutamyl-GABA in the cytosol. gamma-glutamyl-gamma aminobutyric acid dehydrogenase (EC 1.2.1.-), encoded by 1457191_._3_._peg_._1655.
- H2O + 4-Guanidinobutanamide => NH3 + 4-Guanidinobutanoate in the cytosol. 4-Guanidinobutanamide amidohydrolase (EC 3.5.1.4), encoded by 1457191_._3_._peg_._2444.
- H2O + NAD + 4-Aminobutanal => NADH + 2 H+ + GABA in the cytosol. 4-aminobutanal:NAD+ 1-oxidoreductase (EC 1.2.1.-, 1.2.1.19, 1.2.1.3), encoded by 1457191_._3_._peg_._1655.
- H2O + NAD + gamma-glutamyl-gamma-butyraldehyde => NADH + 2 H+ + gamma-Glutamyl-GABA in the cytosol. rxn05126 (EC 1.2.1.-), encoded by 1457191_._3_._peg_._1655.

Genes: 1457191_._3_._peg_._3029, 1457191_._3_._peg_._579, 1457191_._3_._peg_._1652, 1457191_._3_._peg_._1655, 1457191_._3_._peg_._2444, 1457191_._3_._peg_._805, 1457191_._3_._peg_._1344, 1457191_._3_._peg_._3028